sve_target_model_sco (kaist-sbml/gem): Glycerophospholipid metabolism
Organism: an organism or community that the file does not name
6 reactions and 16 genes.

1. Phosphatidylcholine cholinephosphohydrolase
   phosphatidylcholine + H2O <-> H+ + 1,2-diacyl-sn-glycerol + choline phosphate  (cytoplasm)
   Genes: SVEN_RS25685 or SVEN_RS36275 or SVEN_RS11020

2. Phosphatidylethanolamine ethanolaminephosphohydrolase
   H+ + phosphoethanolamine + 1,2-diacyl-sn-glycerol <-> phosphatidylethanolamine zwitterion + H2O  (cytoplasm)
   Genes: SVEN_RS25685 or SVEN_RS36275 or SVEN_RS11020

3. phosphatidylethanolamine 2-acylhydrolase
   Fatty + 1-Acyl-sn-glycero-3-phosphoethanolamine <-> phosphatidylethanolamine zwitterion + H2O  (cytoplasm)
   Genes: SVEN_RS05130 or SVEN_RS31995 or SVEN_RS14460 or SVEN_RS04870 or SVEN_RS00365 or SVEN_RS32785 or SVEN_RS04125 or SVEN_RS13990 or SVEN_RS10865 or SVEN_RS20630 or SVEN_RS32725

4. Phosphatidylglycerol cholinephosphohydrolase
   1,2-diacyl-sn-glycerol + Glycerol 3-phosphate + H+ <-> H2O + a phosphatidylglycerol  (cytoplasm)
   Genes: SVEN_RS25685 or SVEN_RS36275 or SVEN_RS11020

5. phosphatidylcholine 2-acylhydrolase
   H2O + phosphatidylcholine <-> Fatty + H+ + 1-Acyl-sn-glycero-3-phosphocholine  (cytoplasm)
   Genes: SVEN_RS05130 or SVEN_RS31995 or SVEN_RS14460 or SVEN_RS04870 or SVEN_RS00365 or SVEN_RS32785 or SVEN_RS04125 or SVEN_RS13990 or SVEN_RS10865 or SVEN_RS20630 or SVEN_RS32725

6. sn-Glycerol-3-phosphate:NAD+ 2-oxidoreductase
   NADH + H+ + Dihydroxyacetone phosphate <-> Glycerol 3-phosphate + NAD+  (cytoplasm)
   Genes: SVEN_RS09915 or SVEN_RS01255